One subsystem of Enterobacter-Hormaechei (paromita98/RECONSTRUCTION-OF-GENOME-SCALE-METABOLIC-MODEL), a genome-scale metabolic model of Enterobacter hormaechei: 4 reactions.

- 2 H+ + NADH + 1-Pyrroline-2-carboxylate => NAD + L-Proline in the cytosol. L-proline:NAD+ 2-oxidoreductase (EC 1.5.1.1), no gene assigned.
- 2 H+ + NADPH + 1-Pyrroline-2-carboxylate => NADP + L-Proline in the cytosol. L-proline:NADP+ 2-oxidoreductase (EC 1.5.1.1), no gene assigned.
- NAD + L-Pipecolate => 2 H+ + NADH + delta1-Piperideine-2-carboxylate in the cytosol. L-Pipecolate:NAD+ 2-oxidoreductase (EC 1.5.1.1), no gene assigned.
- NADP + L-Pipecolate => 2 H+ + NADPH + delta1-Piperideine-2-carboxylate in the cytosol. L-Pipecolate:NADP+ 2-oxidoreductase (EC 1.5.1.1), no gene assigned.

Subsystem: trans-3-hydroxy-L-proline degradation